One subsystem of Roseburia_intestinalis_L1-82_fna_assembly_RAST_fbamodel_SEED_model (hzauzqy/Exogenous-Nutrients), a genome-scale metabolic model of Roseburia intestinalis: 7 reactions and 11 genes.
The model file names no subsystems; reactions are grouped by the subsystem or pathway that their identifiers have in BiGG, VMH, KEGG or MetaCyc, so a group may be only a fragment of its pathway.

- CoA + 2-Oxobutyrate <=> Formate + Propionyl-CoA in the cytosol_0. propanoyl CoA formate C propanoyltransferase (EC 2.3.1.-, 2.3.1.54), encoded by COBRAProtein54 [Roseburia_intestinalis_L1-82.fna_assembly.RAST.CDS.3524].
- Phosphate + Propionyl-CoA <=> CoA + Propionyl phosphate in the cytosol_0. propanoyl CoA phosphate propanoyltransferase (EC 2.3.1.-, 2.3.1.222, 2.3.1.8), encoded by COBRAProtein59 [Roseburia_intestinalis_L1-82.fna_assembly.RAST.CDS.150].
- Glycerone-phosphate => Phosphate + 2-Oxopropanal in the cytosol_0. glycerone phosphate phosphate lyase methylglyoxal forming (EC 4.2.3.3), encoded by COBRAProtein58 [Roseburia_intestinalis_L1-82.fna_assembly.RAST.CDS.2607] or COBRAProtein57 [Roseburia_intestinalis_L1-82.fna_assembly.RAST.CDS.2043] or COBRAProtein56 [Roseburia_intestinalis_L1-82.fna_assembly.RAST.CDS.1727].
- H+ + NADPH + 2-Oxopropanal <=> NADP + Acetol in the cytosol_0. aldose reductase (methylglyoxal) (EC 1.1.1.-), encoded by COBRAProtein63 [Roseburia_intestinalis_L1-82.fna_assembly.RAST.CDS.2801].
- H+ + D-methylmalonyl-CoA => CO2 + Propionyl-CoA in the cytosol_0. S methylmalonyl CoA carboxy lyase propanoyl CoA forming (EC 4.1.1.41, 4.1.1.94, 7.2.4.3), encoded by COBRAProtein53 [Roseburia_intestinalis_L1-82.fna_assembly.RAST.CDS.2223] or COBRAProtein52 [Roseburia_intestinalis_L1-82.fna_assembly.RAST.CDS.2222].
- NAD + 1,2-Propanediol <=> H+ + NADH + L-Lactaldehyde in the cytosol_0. Propane-1,2-diol:NAD+ oxidoreductase (EC 1.1.1.77), encoded by COBRAProtein667 [Roseburia_intestinalis_L1-82.fna_assembly.RAST.CDS.1367].
- CoA + 2 Oxidizedferredoxin + 2-Oxobutyrate => H+ + CO2 + Propionyl-CoA + 2 Reducedferredoxin in the cytosol_0. 2-oxobutanoate:ferredoxin 2-oxidoreductase (CoA-propanoylating) (EC 1.2.7.1, 1.2.7.2), encoded by COBRAProtein29 [Roseburia_intestinalis_L1-82.fna_assembly.RAST.CDS.61] or COBRAProtein28 [Roseburia_intestinalis_L1-82.fna_assembly.RAST.CDS.60] or COBRAProtein29 [Roseburia_intestinalis_L1-82.fna_assembly.RAST.CDS.61] or COBRAProtein28 [Roseburia_intestinalis_L1-82.fna_assembly.RAST.CDS.60].

Subsystem: Propanoate metabolism